One subsystem of Path2Models BMID000000140386, a genome-scale metabolic model of Deinococcus deserti (strain VCD115 / DSM 17065 / LMG 22923): 9 reactions and 11 genes.
The model assigns no subsystems; reactions are grouped by the KEGG pathway of their KEGG reaction, so a group may be only a fragment of its pathway. Arrows are two-way because the pipeline did not curate directions.

- Oleoyl-[acyl-carrier protein] + 2 H2O + an oxidized electron acceptor <-> Octadecanoyl-[acyl-carrier protein] + AH2 + dioxygen in the intracellular. Acyl-[acyl-carrier-protein],hydrogen-donor:oxygen oxidoreductase (EC 1.14.19.2), encoded by Deide_02410.
- H(+) + NADH(2-) + (2E)-Octadecenoyl-[acp] <-> Octadecanoyl-[acyl-carrier protein] + NAD(+) in the intracellular. R07765 (EC 1.3.1.93), encoded by Deide_19640.
- 2 H(+) + 2 ferrocytochrome b5 + stearoyl-CoA(4-) + dioxygen <-> 2 ferricytochrome b5 + 2 H2O + oleoyl-CoA(4-) in the intracellular. steroyl-CoA,hydrogen-donor:oxygen oxidoreductase (EC 1.14.19.1), encoded by Deide_02410 or MetaCyc_GHOM_270_MONOMER.
- H2O + (2E)-Octadecenoyl-[acp] <-> 3-Hydroxyoctadecanoyl-[acp] in the intracellular. R07764 (EC 4.2.1.134), encoded by Deide_10560.
- H(+) + 3-Oxostearoyl-[acp] + NADPH <-> 3-Hydroxyoctadecanoyl-[acp] + NADP(+) in the intracellular. R07763 (EC 1.1.1.100), encoded by Deide_05550 or Deide_05730 or Deide_07550 or Deide_3p00680.
- H(+) + 3-oxooctadecanoyl-CoA(4-) + NADPH <-> 3-hydroxyoctadecanoyl-CoA(4-) + NADP(+) in the intracellular. R07759 (EC 1.1.1.-, 1.1.1.211, 1.1.1.330), encoded by Deide_05550 or Deide_05730 or Deide_07550 or Deide_3p00680.
- H2O + trans-2-octadecenoyl-CoA(4-) <-> 3-hydroxyoctadecanoyl-CoA(4-) in the intracellular. R07760 (EC 4.2.1.-, 4.2.1.134, 4.2.1.17, 4.2.1.74), no gene assigned.
- CO(2) + 3-Oxostearoyl-[acp] + holo-[acyl-carrier protein] <-> carboxyacetyl-[acyl-carrier protein] + palmitoyl-[acyl-carrier protein] in the intracellular. R07762 (EC 2.3.1.179, 2.3.1.199, 2.3.1.41), encoded by Deide_05750.
- H2O + palmitoyl-CoA <-> H(+) + palmitate + CoA in the intracellular. Palmitoyl-CoA hydrolase (EC 3.1.2.2, 3.1.2.22), encoded by Deide_08390 or Deide_14450.

Genes: Deide_02410, Deide_19640, Deide_10560, Deide_05750, Deide_05550, Deide_05730, Deide_07550, Deide_3p00680, MetaCyc_GHOM_270_MONOMER, Deide_08390, Deide_14450

Subsystem: Biosynthesis of unsaturated fatty acids